Pathway: Biosynthesis of cofactors - Mycolicibacterium pallens (part 2 of 2)
KEGG pathway mpae01240
Organism: Mycolicibacterium pallens (Prokaryotes > Bacteria > Actinomycetota > Mycolicibacterium)
Genes are placed on KEGG's reference pathway by orthology. The organism may not use every step.

Menaquinone biosynthesis, chorismate (+ polyprenyl-PP) => menaquinol (module M00116, partly present)
(5) 2-Succinylbenzoate => 2-Succinylbenzoyl-CoA. ATP + 2-Succinylbenzoate + CoA <=> AMP + Diphosphate + 2-Succinylbenzoyl-CoA (R04030, EC 6.2.1.26). Catalysed by o-succinylbenzoate---CoA ligase: menE (K0O64_03950).
(6) 2-Succinylbenzoyl-CoA => 1,4-Dihydroxy-2-naphthoyl-CoA. 2-Succinylbenzoyl-CoA <=> 1,4-Dihydroxy-2-naphthoyl-CoA + H2O (R07263, EC 4.1.3.36). Catalysed by naphthoate synthase: K0O64_03990.
(7) 1,4-Dihydroxy-2-naphthoyl-CoA => 1,4-Dihydroxy-2-naphthoate. 1,4-Dihydroxy-2-naphthoyl-CoA + H2O <=> 1,4-Dihydroxy-2-naphthoate + CoA (R07262, EC 3.1.2.28). Catalysed by 1,4-dihydroxy-2-naphthoyl-CoA hydrolase: K0O64_16115.
(8) 1,4-Dihydroxy-2-naphthoate + all-trans-Polyprenyl diphosphate => Demethylmenaquinol. all-trans-Polyprenyl diphosphate + 1,4-Dihydroxy-2-naphthoate <=> Demethylmenaquinol + Diphosphate + CO2 (R10757, EC 2.5.1.74). Catalysed by 1,4-dihydroxy-2-naphthoate polyprenyltransferase: K0O64_03860.
(9) Demethylmenaquinol => Menaquinol. Demethylmenaquinol + S-Adenosyl-L-methionine <=> Menaquinol + S-Adenosyl-L-homocysteine (R09736, EC 2.1.1.163). Catalysed by demethylmenaquinone methyltransferase / 2-methoxy-6-polyprenyl-1,4-benzoquinol methylase: K0O64_04080.

Tetrahydrofolate biosynthesis, mediated by ribA and trpF, GTP => THF (module M00840, partly present)
(1) GTP => 2,5-Diamino-6-(5-phospho-D-ribosylamino)pyrimidin-4(3H)-one. Reaction R00425 (K0O64_13150), as in step 1 of module M00125.
(2) 2,5-Diamino-6-(5-phospho-D-ribosylamino)pyrimidin-4(3H)-one => Dihydroneopterin phosphate. Reaction R11072. No gene is listed for this step.
(3) Dihydroneopterin phosphate => 7,8-Dihydroneopterin. Reaction R04621. No gene is listed for this step.
(4) 7,8-Dihydroneopterin => 6-(Hydroxymethyl)-7,8-dihydropterin. 7,8-Dihydroneopterin <=> Glycolaldehyde + 6-(Hydroxymethyl)-7,8-dihydropterin (R03504, EC 4.1.2.25). Catalysed by 7,8-dihydroneopterin aldolase/epimerase/oxygenase: folB (K0O64_26290).
(5) 6-(Hydroxymethyl)-7,8-dihydropterin => 6-Hydroxymethyl-7,8-dihydropterin diphosphate. ATP + 6-(Hydroxymethyl)-7,8-dihydropterin <=> AMP + 6-Hydroxymethyl-7,8-dihydropterin diphosphate (R03503, EC 2.7.6.3). Catalysed by 2-amino-4-hydroxy-6-hydroxymethyldihydropteridine diphosphokinase: folK (K0O64_26285).
(6) From the product of step 4: 6-(Hydroxymethyl)-7,8-dihydropterin => Dihydropteroate. 6-(Hydroxymethyl)-7,8-dihydropterin + 4-Aminobenzoate <=> Dihydropteroate + H2O (R03066, EC 2.5.1.15). Catalysed by dihydropteroate synthase: folP (K0O64_22740), folP (K0O64_26295).
(7) From the product of step 5: 6-Hydroxymethyl-7,8-dihydropterin diphosphate => Dihydropteroate. 6-Hydroxymethyl-7,8-dihydropterin diphosphate + 4-Aminobenzoate <=> Diphosphate + Dihydropteroate (R03067, EC 2.5.1.15). Catalysed by dihydropteroate synthase: folP.
(8) Dihydropteroate => Dihydrofolate. ATP + Dihydropteroate + L-Glutamate <=> ADP + Orthophosphate + Dihydrofolate (R02237, EC 6.3.2.12, 6.3.2.17). Catalysed by dihydrofolate synthase / folylpolyglutamate synthase: K0O64_19580.
(9) Dihydrofolate <=> Tetrahydrofolate. Tetrahydrofolate + NAD+ <=> Dihydrofolate + NADH + H+ (R00936, EC 1.5.1.3). Catalysed by dihydrofolate reductase: K0O64_11250. Alternatively: Tetrahydrofolate + NADP+ <=> Dihydrofolate + NADPH + H+ (R00939, EC 1.5.1.3). Catalysed by dihydrofolate reductase: K0O64_11250.

De novo pyrimidine biosynthesis, glutamine (+ PRPP) => UMP (module M00051, partly present)
(1) L-Glutamine => Carbamoyl phosphate. 2 ATP + L-Glutamine + HCO3- + H2O <=> 2 ADP + Orthophosphate + L-Glutamate + Carbamoyl phosphate (R00575, EC 6.3.5.5). Catalysed by carbamoyl-phosphate synthase large subunit: carB (K0O64_12980); carbamoyl-phosphate synthase small subunit: carA (K0O64_12975).
(2) Carbamoyl phosphate => N-Carbamoyl-L-aspartate. Carbamoyl phosphate + L-Aspartate <=> Orthophosphate + N-Carbamoyl-L-aspartate (R01397, EC 2.1.3.2). Catalysed by aspartate carbamoyltransferase catalytic subunit: K0O64_12960.
(3) N-Carbamoyl-L-aspartate => (S)-Dihydroorotate. (S)-Dihydroorotate + H2O <=> N-Carbamoyl-L-aspartate (R01993, EC 3.5.2.3). Catalysed by dihydroorotase: K0O64_12965.
(4) (S)-Dihydroorotate => Orotate. (S)-Dihydroorotate + Quinone <=> Orotate + Hydroquinone (R01868, EC 1.3.5.2). Catalysed by dihydroorotate dehydrogenase: K0O64_17800.
(5) Orotate + 5-Phospho-alpha-D-ribose 1-diphosphate => Orotidine 5'-phosphate. Orotidine 5'-phosphate + Diphosphate <=> Orotate + 5-Phospho-alpha-D-ribose 1-diphosphate (R01870, EC 2.4.2.10). Catalysed by orotate phosphoribosyltransferase: pyrE (K0O64_02505).
(6) Orotidine 5'-phosphate => UMP. Orotidine 5'-phosphate <=> UMP + CO2 (R00965, EC 4.1.1.23). Catalysed by orotidine-5'-phosphate decarboxylase: pyrF (K0O64_12985).

Thiamine biosynthesis, prokaryotes, AIR (+ DXP/glycine) => TMP/TPP (module M00895, partly present)
(1) Sulfur-carrier protein => Adenylyl-[sulfur-carrier protein]. Reaction R07459. No gene is listed for this step.
(2) Adenylyl-[sulfur-carrier protein] => Thiocarboxy-[sulfur-carrier protein]. Reaction R07461. No gene is listed for this step.
(3) New starting compound: Glycine => Iminoglycine. Glycine + Oxygen <=> Iminoglycine + Hydrogen peroxide (R07463, EC 1.4.3.19). Catalysed by glycine oxidase: thiO (K0O64_03005).
(4) 1-Deoxy-D-xylulose 5-phosphate + Iminoglycine + Thiocarboxy-[sulfur-carrier protein] => 2-[(2R,5Z)-2-Carboxy-4-methylthiazol-5(2H)-ylidene]ethyl phosphate. 1-Deoxy-D-xylulose 5-phosphate + Iminoglycine + Thiocarboxy-[sulfur-carrier protein] <=> 2-[(2R,5Z)-2-Carboxy-4-methylthiazol-5(2H)-ylidene]ethyl phosphate + Sulfur-carrier protein + 2 H2O (R10247, EC 2.8.1.10). Catalysed by thiazole synthase: K0O64_03015.
(5) 2-[(2R,5Z)-2-Carboxy-4-methylthiazol-5(2H)-ylidene]ethyl phosphate => 2-(2-Carboxy-4-methylthiazol-5-yl)ethyl phosphate. Reaction R09977. No gene is listed for this step.
(6) New starting compound: Aminoimidazole ribotide => 4-Amino-2-methyl-5-(phosphooxymethyl)pyrimidine. Aminoimidazole ribotide + S-Adenosyl-L-methionine <=> 4-Amino-2-methyl-5-(phosphooxymethyl)pyrimidine + 5'-Deoxyadenosine + L-Methionine + Formate + CO (R03472, EC 4.1.99.17). Catalysed by phosphomethylpyrimidine synthase: thiC (K0O64_03095).
(7) 4-Amino-2-methyl-5-(phosphooxymethyl)pyrimidine => 4-Amino-5-hydroxymethyl-2-methylpyrimidine diphosphate. ATP + 4-Amino-2-methyl-5-(phosphooxymethyl)pyrimidine <=> ADP + 4-Amino-5-hydroxymethyl-2-methylpyrimidine diphosphate (R04509, EC 2.7.4.7). Catalysed by hydroxymethylpyrimidine/phosphomethylpyrimidine kinase: thiD (K0O64_03090).
(8) 4-Amino-5-hydroxymethyl-2-methylpyrimidine diphosphate + 2-(2-Carboxy-4-methylthiazol-5-yl)ethyl phosphate => Thiamin monophosphate. 4-Amino-5-hydroxymethyl-2-methylpyrimidine diphosphate + 2-(2-Carboxy-4-methylthiazol-5-yl)ethyl phosphate <=> Thiamin monophosphate + Diphosphate + CO2 (R10712, EC 2.5.1.3). Catalysed by thiamine-phosphate pyrophosphorylase: thiE (K0O64_03000).
(9) Thiamin monophosphate => Thiamin diphosphate. ATP + Thiamin monophosphate <=> ADP + Thiamin diphosphate (R00617, EC 2.7.4.16). Catalysed by thiamine-monophosphate kinase: K0O64_10150.

Molybdenum cofactor biosynthesis, GTP => molybdenum cofactor (module M00880, partly present)
(1) GTP => (8S)-3',8-Cyclo-7,8-dihydroguanosine 5'-triphosphate. GTP + S-Adenosyl-L-methionine + Reduced acceptor <=> (8S)-3',8-Cyclo-7,8-dihydroguanosine 5'-triphosphate + 5'-Deoxyadenosine + L-Methionine + Acceptor (R09394, EC 4.1.99.22). Catalysed by GTP 3',8-cyclase: moaA (K0O64_24400).
(2) (8S)-3',8-Cyclo-7,8-dihydroguanosine 5'-triphosphate => Precursor Z. (8S)-3',8-Cyclo-7,8-dihydroguanosine 5'-triphosphate + H2O <=> Precursor Z + Diphosphate (R11372, EC 4.6.1.17). Catalysed by cyclic pyranopterin monophosphate synthase: moaC (K0O64_24425).
(3) Precursor Z => Molybdopterin. Precursor Z + 2 Thiocarboxy-[sulfur-carrier protein] <=> Molybdopterin + 2 Sulfur-carrier protein (R09395, EC 2.8.1.12). Catalysed by molybdopterin synthase catalytic subunit: K0O64_24415.
(4) Molybdopterin => Adenylated molybdopterin. Reaction R09726. No gene is listed for this step.
(5) Adenylated molybdopterin => Molybdoenzyme molybdenum cofactor. Adenylated molybdopterin + Molybdate <=> Molybdoenzyme molybdenum cofactor + AMP + H2O (R09735, EC 2.10.1.1). Catalysed by molybdopterin molybdotransferase: K0O64_03235, K0O64_23550.

C1-unit interconversion, prokaryotes (module M00140, partly present)
(1) Tetrahydrofolate => 5,10-Methylenetetrahydrofolate. 5,10-Methylenetetrahydrofolate + Glycine + H2O <=> Tetrahydrofolate + L-Serine (R00945, EC 2.1.2.1). Catalysed by glycine hydroxymethyltransferase: K0O64_05925.
(2) 5,10-Methylenetetrahydrofolate <=> 5,10-Methenyltetrahydrofolate. 5,10-Methylenetetrahydrofolate + NADP+ <=> 5,10-Methenyltetrahydrofolate + NADPH (R01220, EC 1.5.1.5). Catalysed by methylenetetrahydrofolate dehydrogenase (NADP+) / methenyltetrahydrofolate cyclohydrolase: K0O64_06865.
(3) 5,10-Methenyltetrahydrofolate <=> 10-Formyltetrahydrofolate. 5,10-Methenyltetrahydrofolate + H2O <=> 10-Formyltetrahydrofolate + H+ (R01655, EC 3.5.4.9). Catalysed by methylenetetrahydrofolate dehydrogenase (NADP+) / methenyltetrahydrofolate cyclohydrolase: K0O64_06865.
(4) 10-Formyltetrahydrofolate => Tetrahydrofolate. Reaction R00943. No gene is listed for this step.

Further reactions
- Cobalt-sirohydrochlorin => Cobalt-factor III. Cobalt-sirohydrochlorin + S-Adenosyl-L-methionine <=> Cobalt-factor III + S-Adenosyl-L-homocysteine (R05808, EC 2.1.1.151). Catalysed by precorrin-2 C20-methyltransferase / precorrin-3B C17-methyltransferase: K0O64_14120.
- Cobalt-precorrin 4 => Cobalt-precorrin 5A. Cobalt-precorrin 4 + S-Adenosyl-L-methionine <=> Cobalt-precorrin 5A + S-Adenosyl-L-homocysteine (R05810, EC 2.1.1.271). Catalysed by precorrin-4/cobalt-precorrin-4 C11-methyltransferase: cobM.
- Cobalt-precorrin 6 => Cobalt-dihydro-precorrin 6. Cobalt-precorrin 6 + NADH + H+ <=> Cobalt-dihydro-precorrin 6 + NAD+ (R05812, EC 1.3.1.106). Catalysed by precorrin-6A/cobalt-precorrin-6A reductase: K0O64_14110.
- Cobalt-dihydro-precorrin 6 => Cobalt-precorrin 7. Cobalt-dihydro-precorrin 6 + S-Adenosyl-L-methionine <=> Cobalt-precorrin 7 + S-Adenosyl-L-homocysteine + CO2 (R07774, EC 2.1.1.196). Catalysed by precorrin-6B C5,15-methyltransferase / cobalt-precorrin-6B C5,C15-methyltransferase: cbiE.
- Cobalt-precorrin 7 => Cobalt-precorrin 8. Cobalt-precorrin 7 + S-Adenosyl-L-methionine <=> Cobalt-precorrin 8 + S-Adenosyl-L-homocysteine (R07775, EC 2.1.1.289). Catalysed by precorrin-6B C5,15-methyltransferase / cobalt-precorrin-6B C5,C15-methyltransferase: cbiE.
- Cobalt-precorrin 8 <=> Cobyrinate (R05814, EC 5.4.99.60). Catalysed by precorrin-8X/cobalt-precorrin-8 methylmutase: K0O64_14125.
- Cobyrinate => Cob(II)yrinate a,c diamide. Cobyrinate + 2 L-Glutamine + 2 ATP + 2 H2O <=> Cob(II)yrinate a,c diamide + 2 L-Glutamate + 2 ADP + 2 Orthophosphate (R05815, EC 6.3.5.11). Catalysed by cobyrinic acid a,c-diamide synthase: K0O64_10925.
- 3-Ketoglutaryl-[acp] methyl ester => 3-Hydroxyglutaryl-[acp] methyl ester. 3-Ketoglutaryl-[acp] methyl ester + NADPH + H+ <=> 3-Hydroxyglutaryl-[acp] methyl ester + NADP+ (R10116, EC 1.1.1.100). Catalysed by 3-oxoacyl-[acyl-carrier protein] reductase: K0O64_00370, K0O64_00465, K0O64_01615, K0O64_06005, K0O64_09280, K0O64_14625, K0O64_20030, K0O64_23775, K0O64_24170, fabG (K0O64_24235), fabG (K0O64_24815), K0O64_25990, K0O64_26785.
- 3-Ketopimeloyl-[acp] methyl ester => 3-Hydroxypimeloyl-[acp] methyl ester. 3-Ketopimeloyl-[acp] methyl ester + NADPH + H+ <=> 3-Hydroxypimeloyl-[acp] methyl ester + NADP+ (R10120, EC 1.1.1.100). Catalysed by 3-oxoacyl-[acyl-carrier protein] reductase: K0O64_00370, K0O64_00465, K0O64_01615, K0O64_06005, K0O64_09280, K0O64_14625, K0O64_20030, K0O64_23775, K0O64_24170, fabG, K0O64_25990, K0O64_26785.
- 2-Methoxy-6-all-trans-polyprenyl-1,4-benzoquinol => 5-Methoxy-2-methyl-3-(all-trans-polyprenyl)benzene-1,4-diol. S-Adenosyl-L-methionine + 2-Methoxy-6-all-trans-polyprenyl-1,4-benzoquinol <=> S-Adenosyl-L-homocysteine + 5-Methoxy-2-methyl-3-(all-trans-polyprenyl)benzene-1,4-diol (R09737, EC 2.1.1.201). Catalysed by demethylmenaquinone methyltransferase / 2-methoxy-6-polyprenyl-1,4-benzoquinol methylase: K0O64_04080.
- D-Fructose 6-phosphate => D-Mannose 6-phosphate. D-Mannose 6-phosphate <=> D-Fructose 6-phosphate (R00772, EC 5.3.1.8). Catalysed by mannose-6-phosphate isomerase: manA (K0O64_07455).
- D-Mannose 1-phosphate => GDP-mannose. GTP + D-Mannose 1-phosphate <=> Diphosphate + GDP-mannose (R00885, EC 2.7.7.13). Catalysed by mannose-1-phosphate guanylyltransferase: K0O64_07405.
- D-Glucose 1-phosphate => UDP-glucose. UTP + D-Glucose 1-phosphate <=> Diphosphate + UDP-glucose (R00289, EC 2.7.7.9). Catalysed by UTP--glucose-1-phosphate uridylyltransferase: K0O64_23555.
- UDP-glucose => UDP-glucuronate. UDP-glucose + H2O + 2 NAD+ <=> UDP-glucuronate + 2 NADH + 2 H+ (R00286, EC 1.1.1.22). Catalysed by UDPglucose 6-dehydrogenase: K0O64_02255.
- 2-Oxo-3-hydroxy-4-phosphobutanoate <=> O-Phospho-4-hydroxy-L-threonine. O-Phospho-4-hydroxy-L-threonine + 2-Oxoglutarate <=> 2-Oxo-3-hydroxy-4-phosphobutanoate + L-Glutamate (R05085, EC 2.6.1.52). Catalysed by phosphoserine aminotransferase: serC (K0O64_24325).
- Pyridoxine phosphate => Pyridoxal phosphate. Pyridoxine phosphate + Oxygen <=> Hydrogen peroxide + Pyridoxal phosphate (R00278, EC 1.4.3.5). Catalysed by pyridoxamine 5'-phosphate oxidase: pdxH (K0O64_24290).
- (2S)-2-Phospholactate => (2S)-Lactyl-2-diphospho-5'-guanosine. (2S)-2-Phospholactate + GTP <=> (2S)-Lactyl-2-diphospho-5'-guanosine + Diphosphate (R09397, EC 2.7.7.68). Catalysed by 2-phospho-L-lactate/phosphoenolpyruvate guanylyltransferase: cofC (K0O64_10120).
- (2S)-Lactyl-2-diphospho-5'-guanosine + 7,8-Didemethyl-8-hydroxy-5-deazariboflavin => Coenzyme F420-0. 7,8-Didemethyl-8-hydroxy-5-deazariboflavin + (2S)-Lactyl-2-diphospho-5'-guanosine <=> Coenzyme F420-0 + GMP (R09398, EC 2.7.8.28). Catalysed by LPPG:FO 2-phospho-L-lactate transferase: cofD (K0O64_07425).
- 3-Aminopropanal => beta-Alanine. 3-Aminopropanal + NAD+ + H2O <=> beta-Alanine + NADH + H+ (R00904, EC 1.2.1.3). Catalysed by aldehyde dehydrogenase (NAD+): K0O64_00945, K0O64_01495, K0O64_14605, K0O64_16015, K0O64_16500, K0O64_18520, K0O64_21415, K0O64_21680, K0O64_23320, K0O64_24650, K0O64_25420.
- 8-Amino-7-(carboxyamino)nonanoate => Dethiobiotin. 8-Amino-7-(carboxyamino)nonanoate + ATP <=> Dethiobiotin + ADP + Orthophosphate (R12934, EC 6.3.3.3). Catalysed by dethiobiotin synthetase: bioD.
- L-Glutamate => gamma-L-Glutamyl-L-cysteine. ATP + L-Glutamate + L-Cysteine <=> ADP + Orthophosphate + gamma-L-Glutamyl-L-cysteine (R00894, EC 6.3.2.2). Catalysed by glutamate---cysteine ligase: egtA (K0O64_26865).
- D-Ribose 5-phosphate + D-Glyceraldehyde 3-phosphate + L-Glutamine => Pyridoxal phosphate. D-Ribose 5-phosphate + D-Glyceraldehyde 3-phosphate + L-Glutamine <=> Pyridoxal phosphate + L-Glutamate + 3 H2O + Orthophosphate (R10089, EC 4.3.3.6). Catalysed by pyridoxal 5'-phosphate synthase pdxS subunit: pdxS (K0O64_12310); pyridoxal 5'-phosphate synthase pdxT subunit: pdxT (K0O64_12320).
- Chorismate => 4-Amino-4-deoxychorismate. Chorismate + L-Glutamine <=> 4-Amino-4-deoxychorismate + L-Glutamate (R01716, EC 2.6.1.85). Catalysed by para-aminobenzoate synthetase component II: K0O64_00090; para-aminobenzoate synthetase component I: K0O64_23275.
- 4-Amino-4-deoxychorismate => 4-Aminobenzoate. 4-Amino-4-deoxychorismate <=> 4-Aminobenzoate + Pyruvate (R05553, EC 4.1.3.38). Catalysed by 4-amino-4-deoxychorismate lyase: K0O64_25100.
- Phylloquinone => Phylloquinol. Phylloquinone + NADH + H+ <=> Phylloquinol + NAD+ (R03816, EC 1.6.5.2). Catalysed by NAD(P)H dehydrogenase (quinone): K0O64_13915.
- Heme => Heme O. Heme + H2O + trans,trans-Farnesyl diphosphate <=> Heme O + Diphosphate (R07411, EC 2.5.1.141). Catalysed by heme o synthase: K0O64_13270.
- Heme O => Heme A. Heme O + H2O + 2 Acceptor <=> Heme A + 2 Reduced acceptor (R07412, EC 1.17.99.9). Catalysed by heme a synthase: K0O64_13285.
- GTP => 7,8-Dihydroneopterin 3'-triphosphate. GTP + H2O <=> 7,8-Dihydroneopterin 3'-triphosphate + Formate (R00424, EC 3.5.4.16). Catalysed by GTP cyclohydrolase IA: folE (K0O64_26300).
- 4-Methyl-5-(2-phosphooxyethyl)thiazole + 4-Amino-5-hydroxymethyl-2-methylpyrimidine diphosphate => Thiamin monophosphate. 4-Amino-5-hydroxymethyl-2-methylpyrimidine diphosphate + 4-Methyl-5-(2-phosphooxyethyl)thiazole <=> Diphosphate + Thiamin monophosphate (R03223, EC 2.5.1.3). Catalysed by thiamine-phosphate pyrophosphorylase: thiE.
- Menaquinone => Menaquinol. Menaquinone + H+ + NADH <=> Menaquinol + NAD+ (R02964, EC 1.6.5.2). Catalysed by NAD(P)H dehydrogenase (quinone): K0O64_13915.
- NAD+ => NADP+. ATP + NAD+ <=> ADP + NADP+ (R00104, EC 2.7.1.23). Catalysed by NAD+ kinase: K0O64_16950.
- Dihydrofolate <=> Folate. Dihydrofolate + NAD+ <=> Folate + NADH + H+ (R02235, EC 1.5.1.3). Catalysed by dihydrofolate reductase: K0O64_11250.
- Folate => Tetrahydrofolate. Tetrahydrofolate + 2 NAD+ <=> Folate + 2 NADH + 2 H+ (R00937, EC 1.5.1.3). Catalysed by dihydrofolate reductase: K0O64_11250.
- Tetrahydrofolate <=> THF-L-glutamate. ATP + Tetrahydrofolate + L-Glutamate <=> ADP + Orthophosphate + THF-L-glutamate (R00942, EC 6.3.2.17). Catalysed by dihydrofolate synthase / folylpolyglutamate synthase: K0O64_19580.
- Folate => Tetrahydrofolate. Tetrahydrofolate + 2 NADP+ <=> Folate + 2 NADPH + 2 H+ (R00940, EC 1.5.1.3). Catalysed by dihydrofolate reductase: K0O64_11250.
- Dihydrofolate <=> Folate. Dihydrofolate + NADP+ <=> Folate + NADPH + H+ (R02236, EC 1.5.1.3). Catalysed by dihydrofolate reductase: K0O64_11250.
- UDP-glucuronate <=> UDP-D-galacturonate (R01385, EC 5.1.3.6). Catalysed by UDP-glucuronate 4-epimerase: K0O64_29030.
- 4-Amino-5-hydroxymethyl-2-methylpyrimidine => 4-Amino-2-methyl-5-(phosphooxymethyl)pyrimidine. ATP + 4-Amino-5-hydroxymethyl-2-methylpyrimidine <=> ADP + 4-Amino-2-methyl-5-(phosphooxymethyl)pyrimidine (R03471, EC 2.7.1.49). Catalysed by hydroxymethylpyrimidine/phosphomethylpyrimidine kinase: thiD.
- Enzyme N6-(dihydrolipoyl)lysine <=> Enzyme N6-(lipoyl)lysine. Enzyme N6-(dihydrolipoyl)lysine + NAD+ <=> Enzyme N6-(lipoyl)lysine + NADH + H+ (R07618, EC 1.8.1.4). Catalysed by dihydrolipoyl dehydrogenase: lpdA (K0O64_03470).
- L-Methionine => S-Adenosyl-L-methionine. Orthophosphate + Diphosphate + S-Adenosyl-L-methionine <=> ATP + L-Methionine + H2O (R00177, EC 2.5.1.6). Catalysed by S-adenosylmethionine synthetase: metK (K0O64_13015).
- Nicotinamide => Nicotinate. Nicotinamide + H2O <=> Nicotinate + Ammonia (R01268, EC 3.5.1.19). Catalysed by nicotinamidase/pyrazinamidase: K0O64_14345.
- Nicotinate => Nicotinate D-ribonucleotide. Nicotinate D-ribonucleotide + Diphosphate + ADP + Orthophosphate <=> Nicotinate + 5-Phospho-alpha-D-ribose 1-diphosphate + ATP + H2O + H+ (R01724, EC 6.3.4.21). Catalysed by nicotinate phosphoribosyltransferase: K0O64_21835.
- Cob(I)alamin => Cobamide coenzyme. ATP + Cob(I)alamin <=> Triphosphate + Cobamide coenzyme (R01492, EC 2.5.1.17). Catalysed by cob(I)alamin adenosyltransferase: K0O64_21940; cob(I)alamin adenosyltransferase: cobO.
- L-Cysteine => [Enzyme]-S-sulfanylcysteine. [Enzyme]-cysteine + L-Cysteine <=> [Enzyme]-S-sulfanylcysteine + L-Alanine (R07460, EC 2.8.1.7). Catalysed by cysteine desulfurase: K0O64_09590.
- Reduced FMN => Dimethylbenzimidazole. Reduced FMN + Oxygen <=> Dimethylbenzimidazole + D-Erythrose 4-phosphate + H2O (R09083, EC 1.13.11.79). Catalysed by 5,6-dimethylbenzimidazole synthase: bluB (K0O64_08155).
- 7,8-Dihydrobiopterin => Tetrahydrobiopterin. Tetrahydrobiopterin + NADP+ <=> 7,8-Dihydrobiopterin + NADPH + H+ (R11765, EC 1.5.1.3). Catalysed by dihydrofolate reductase: K0O64_11250.
- THF-polyglutamate <=> THF-polyglutamate. ATP + THF-polyglutamate(n) + L-Glutamate <=> ADP + Orthophosphate + THF-polyglutamate(n+1) (R04241, EC 6.3.2.17). Catalysed by dihydrofolate synthase / folylpolyglutamate synthase: K0O64_19580.

Modules complete in this genome
- Adenine ribonucleotide biosynthesis, IMP => ADP,ATP (M00049)
- Pyrimidine ribonucleotide biosynthesis, UMP => UDP/UTP,CDP/CTP (M00052)
- NAD biosynthesis, aspartate => quinolinate => NAD (M00115)
- Pantothenate biosynthesis, valine/L-aspartate => pantothenate (M00119)
- Coenzyme A biosynthesis, pantothenate => CoA (M00120)
- Cobalamin biosynthesis, cobyrinate a,c-diamide => cobalamin (M00122)
- Biotin biosynthesis, pimeloyl-ACP/CoA => biotin (M00123)
- Siroheme biosynthesis, glutamyl-tRNA => siroheme (M00846)
- Lipoic acid biosynthesis, plants and bacteria, octanoyl-ACP => dihydrolipoyl-E2/H (M00881)
- Heme biosynthesis, bacteria, glutamyl-tRNA => coproporphyrin III => heme (M00926)
- Pyridoxal phosphate biosynthesis, R5P + glyceraldehyde-3P + glutamine => pyridoxal-P (M00916)
